Lahtvee2016 - Automatically generated model for S. cerevisiae - osmo400_2 (BioModels MODEL1511100013): Trehalose metabolism
Organism: Saccharomyces cerevisiae
4 reactions.

reaction | equation | compartment | EC | gene rule | PMID
TPS1_OLD: Trehalose-6-phosphate synthase | UDP-glucose + alpha-D-glucose 6-phosphate ⇌ alpha,alpha'-trehalose 6-phosphate + UDP | cytosol | 2.4.1.15 | - | -
TPS2_OLD: Trehalose-phosphatase | alpha,alpha'-trehalose 6-phosphate + H2O ⇌ alpha,alpha-trehalose + phosphate | cytosol | 3.1.3.12 | - | -
ATH1_OLD: Vacuolar acid trehalase | alpha,alpha-trehalose + H2O → 2 alpha-D-glucose | cytosol | 3.2.1.28 | - | -
r0193: Trehalose synthase complex regulatory subunit TPS3 | UDP-glucose + alpha-D-glucose 6-phosphate → alpha,alpha'-trehalose 6-phosphate + UDP | cytosol | 2.4.1.15 | - | -